Path2Models BMID000000141773: Vitamin B6 metabolism
Organism: Leifsonia xyli subsp. xyli (strain CTCB07)
9 reactions and 6 genes.
The model assigns no subsystems; reactions are grouped by the KEGG pathway of their KEGG reaction, so a group may be only a fragment of its pathway. Arrows are two-way because the pipeline did not curate directions.

1. ATP:pyridoxal 5'-phosphotransferase, EC 2.7.1.35
   H(+) + pyridoxamine 5'-phosphate(1-) + ADP ⇌ ATP + pyridoxaminium(1+)  (intracellular)
   Genes: Lxx10710

2. pyridoxamine-5'-phosphate phosphohydrolase, EC 3.1.3.74
   H2O + pyridoxamine 5'-phosphate(1-) ⇌ pyridoxaminium(1+) + phosphate  (intracellular)
   Genes: Lxx10710

3. ATP:pyridoxine 5'-phosphotransferase, EC 2.7.1.-, 2.7.1.35
   H(+) + pyridoxine 5'-phosphate(2-) + ADP ⇌ ATP + pyridoxine  (intracellular)
   Genes: Lxx10710

4. pyridoxine-5'-phosphate phosphohydrolase, EC 3.1.3.74
   H2O + pyridoxine 5'-phosphate(2-) ⇌ pyridoxine + phosphate  (intracellular)
   Genes: Lxx10710

5. O-Phospho-4-hydroxy-L-threonine phospho-lyase (adding water), EC 4.2.3.1
   H2O + 4-(phosphonooxy)-L-threonine ⇌ 4-hydroxy-L-threonine + phosphate  (intracellular)
   Genes: Lxx06880 or Lxx14980

6. O-Phospho-4-hydroxy-L-threonine:2-oxoglutarate aminotransferase, EC 2.6.1.52
   2-oxoglutarate + 4-(phosphonooxy)-L-threonine ⇌ (R)-3-hydroxy-2-oxo-4-(phosphonatoooxy)butanoate + L-glutamate  (intracellular)
   Genes: Lxx17890

7. Pyridoxal 5-phosphate synthase, EC 4.3.3.6
   H(+) + pyridoxal 5'-phosphate + 3 H2O + L-glutamate + phosphate ⇌ D-ribulose 5-phosphate(2-) + L-glutamine zwitterion + D-glyceraldehyde 3-phosphate  (intracellular)
   Genes: Lxx10740 or Lxx10720

8. ATP:pyridoxal 5'-phosphotransferase, EC 2.7.1.35
   H(+) + pyridoxal 5'-phosphate + ADP ⇌ ATP + pyridoxal  (intracellular)
   Genes: Lxx10710

9. pyridoxal-5'-phosphate phosphohydrolase, EC 3.1.3.74
   pyridoxal + phosphate ⇌ pyridoxal 5'-phosphate + H2O  (intracellular)
   Genes: Lxx10710

Genes: Lxx10740, Lxx10720, Lxx10710, Lxx06880, Lxx14980, Lxx17890